Cell wall biosynthesis in Enterococcus faecalis TX2134
Subsystem of AGORA 1.03 Enterococcus faecalis TX2134, a genome-scale metabolic model of Enterococcus faecalis TX2134. It holds 55 reactions and 31 genes.

- N-Acetyl-beta-D-mannosaminyl-1,4-N-acetyl-D- glucosaminyldiphosphoundecaprenol + 45 CDPglycerol ⇌ 45 CMP + 45 H+ + Prenol-45n teichoic acid in the cytosol. CDP-glycerol polyglycerophosphate glycerophosphotransferase, encoded by 749518.3.peg.2226.
- 45 D-alanine + 45 ATP + Prenol-45n teichoic acid → 45 AMP + 45 H2O + 45 Diphosphate + Prenol-45n teichoic acid-alanine substituted in the cytosol. D-alanine-polyphosphoribitol ligase, encoded by 749518.3.peg.2422 and 749518.3.peg.2423 and 749518.3.peg.2424 and 749518.3.peg.2425.
- Peptidoglycan polymer (n-1 subunits) + Prenol-45n teichoic acid-alanine substituted ⇌ glycerol teichoic acid (n=45), linked, D-ala substituted + Undecaprenyl phosphate in the cytosol. Teichoic acid D-alanine substituted export, encoded by (749518.3.peg.2218 and 749518.3.peg.2219) or (749518.3.peg.2709 and 749518.3.peg.2710).
- UDP-N-acetyl-alpha-D-glucosamine(2-) + Undecaprenyl phosphate → UMP + Undecaprenyl diphospho N-acetyl-glucosamine in the cytosol. UDP-N-acetylglucosamine:undecaprenylphosphate N-acetylglucosamine -1-phosphate transferase, encoded by 749518.3.peg.2697.
- UDP-N-acetylmuramoyl-L-alanyl-gamma-D-glutamyl-L-lysyl-D-alanyl-D-alanine + Undecaprenyl phosphate → Undecaprenyl-diphospho-N-acetylmuramoyl-L-alanyl-gamma-D-glutamyl-L-lysyl-D-alanyl-D-alanine + UMP in the cytosol. phospho-N-acetylmuramoyl-pentapeptide-transferase (gamma-glutamate) (EC 2.7.8.13), encoded by 749518.3.peg.1000.
- Undecaprenyl-diphospho-N-acetylmuramoyl-L-alanyl-gamma-D-glutamyl-L-lysyl-D-alanyl-D-alanine + UDP-N-acetyl-alpha-D-glucosamine(2-) → H+ + Undecaprenyl-diphospho-N-acetylmuramoyl-(N-acetylglucosamine)-L-alanyl-gamma-D-glutamyl-L-lysyl-D-alanyl-D-alanine + UDP in the cytosol. UDP-N-acetylglucosamine-N-acetylmuramyl-(pentapeptide)pyrophosphoryl-undecaprenol N-acetylglucosamine transferase (EC 2.4.1.227), encoded by 749518.3.peg.1002.
- ATP + Ammonium + Undecaprenyl-diphospho-N-acetylmuramoyl-(N-acetylglucosamine)-L-alanyl-gamma-D-glutamyl-L-lysyl-D-alanyl-D-alanine → ADP + H+ + phosphate + Undecaprenyl-diphospho-N-acetylmuramoyl-(N-acetylglucosamine)-L-alanyl-D-isoglutaminyl-L-lysyl-D-alanyl-D-alanine in the cytosol. glutamine synthetase (uaaGgla) (EC 6.3.1.2, 6.3.5.-), encoded by 749518.3.peg.1585.
- Undecaprenyl phosphate + UDP-N-acetylmuramoyl-L-alanyl-D-glutamyl-meso-2,6-diaminopimeloyl-D-alanyl-D-alanine → Undecaprenyl-diphospho-N-acetylmuramoyl-L-alanyl-D-glutamyl-meso-2,6-diaminopimeloyl-D-alanyl-D-alanine + UMP in the cytosol. phospho-N-acetylmuramoyl-pentapeptide-transferase (meso-2,6-diaminopimelate) (EC 2.7.8.13), encoded by 749518.3.peg.1000.
- UDP-N-acetyl-alpha-D-glucosamine(2-) + Undecaprenyl-diphospho-N-acetylmuramoyl-L-alanyl-D-glutamyl-meso-2,6-diaminopimeloyl-D-alanyl-D-alanine → H+ + Undecaprenyl-diphospho-N-acetylmuramoyl-(N-acetylglucosamine)-L-ala-D-glu-meso-2,6-diaminopimeloyl-D-ala-D-ala + UDP in the cytosol. UDP-N-acetylglucosamine-N-acetylmuramyl-(pentapeptide)pyrophosphoryl-undecaprenol N-acetylglucosamine transferase (EC 2.4.1.227), encoded by 749518.3.peg.1002.
- ATP + Ammonium + Undecaprenyl-diphospho-N-acetylmuramoyl-(N-acetylglucosamine)-L-ala-D-glu-meso-2,6-diaminopimeloyl-D-ala-D-ala → ADP + H+ + phosphate + Undecaprenyl-diphospho-N-acetylmuramoyl-(N-acetylglucosamine)-L-alanyl-D-glutaminyl-meso-2,6-diaminopimeloyl-D-alanyl-D-alanine in the cytosol. glutamine synthetase (uaagmda) (EC 6.3.1.2), encoded by 749518.3.peg.1585.
- Peptidoglycan polymer (n-1 subunits) + H+ + Undecaprenyl-diphospho-N-acetylmuramoyl-(N-acetylglucosamine)-L-ala-D-glu-meso-2,6-diaminopimeloyl-D-ala-D-ala → Peptidoglycan polymer (n subunits) + CO2 + Undecaprenyl diphosphate in the cytosol. Peptidoglycan subunit synthesis, encoded by 749518.3.peg.1313 or (749518.3.peg.163 and 749518.3.peg.2468).
- H2O + Undecaprenyl diphosphate → H+ + phosphate + Undecaprenyl phosphate in the cytosol. undecaprenyl-diphosphatase, encoded by 749518.3.peg.2557.
- Peptidoglycan polymer (n-1 subunits) + Prenol-45n teichoic acid-glucose substituted ⇌ glycerol teichoic acid (n=45), linked, glucose substituted + Undecaprenyl phosphate in the cytosol. Teichoic acid glucose substituted export, encoded by (749518.3.peg.2218 and 749518.3.peg.2219) or (749518.3.peg.2709 and 749518.3.peg.2710).
- Peptidoglycan polymer (n-1 subunits) + Prenol-45n teichoic acid ⇌ glycerol teichoic acid (n=45), linked, unsubstituted + Undecaprenyl phosphate in the cytosol. Teichoic acid unsubstituted export, encoded by (749518.3.peg.2218 and 749518.3.peg.2219) or (749518.3.peg.2709 and 749518.3.peg.2710).
- Ethanolamine → acetaldehyde + Ammonium in the cytosol. Ethanolamine ammonia-lyase (EC 4.3.1.7), encoded by 749518.3.peg.464 and 749518.3.peg.465.
- Acetyl-CoA + D-Glucosamine 1-phosphate → N-Acetyl-D-glucosamine 1-phosphate + CoA + H+ in the cytosol. glucosamine-1-phosphate N-acetyltransferase (EC 2.3.1.157, 2.3.1.4), encoded by 749518.3.peg.1782.
- ATP + Ammonium + Undecaprenyl-diphospho-N-acetylmuramoyl-(N-acetylglucosamine)-L-alanyl-D-glutamyl-L-lysyl-D-alanyl-D-alanine → ADP + H+ + phosphate + Undecaprenyl-diphospho-N-acetylmuramoyl-(N-acetylglucosamine)-L-alanyl-D-glutaminyl-L-lysyl-D-alanyl-D-alanine in the cytosol. glutamine synthetase (uaaAgld) (EC 6.3.1.2), encoded by 749518.3.peg.1585.
- Glycerol 3-phosphate + fa6coa,Iso-C16:0 CoA Isohexadecanoyl-CoA ⇌ 1-hexadecanoyl-sn-glycerol 3-phosphate + CoA in the cytosol. Hexadecanoyl(palmitoyl)-glycerol-3-phosphate O-acyltransferase, encoded by 749518.3.peg.2123 and 749518.3.peg.453.
- D-Glucosamine 1-phosphate ⇌ D-Glucosamine 6-phosphate in the cytosol. phosphoglucosamine mutase (EC 5.4.2.10), encoded by 749518.3.peg.1581 or 749518.3.peg.2471 or 749518.3.peg.2571.
- Glycerol 3-phosphate + Stearoyl-CoA (n-C18:0CoA) → 1-octadecanoyl-sn-glycerol 3-phosphate + CoA in the cytosol. Stearoyl-glycerol-3-phosphate O-acyltransferase, encoded by 749518.3.peg.2123 and 749518.3.peg.453.
- Glycerol 3-phosphate + Tetradecanoyl-CoA (n-C14:0CoA) ⇌ 1-tetradecanoyl-sn-glycerol 3-phosphate + CoA in the cytosol. Tetradecanoyl-CoA(myristoyl)-glycerol-3-phosphate O-acyltransferase, encoded by 749518.3.peg.2123 and 749518.3.peg.453.
- dTDP-4-dehydro-6-deoxy-alpha-D-glucose(2-) → dTDP-4-dehydro-6-deoxy-L-mannose(2-) in the cytosol. DTDP-4-Dehydrorhamnose 3, 5-Epimerase (EC 5.1.3.13), encoded by 749518.3.peg.2702.
- 24 CDPglycerol + Diglucosyl-1,2 dimyristoylglycerol ⇌ 24 CMP + 24 H+ + Myristoyllipoteichoic acid (n=24), linked, unsubstituted in the cytosol. myristoyl-lipoteichoic acid synthesis (n=24), linked, unsubstituted, encoded by 749518.3.peg.2226.
- 24 D-alanine + 24 ATP + Myristoyllipoteichoic acid (n=24), linked, unsubstituted → 24 AMP + 24 H2O + Myristoyllipoteichoic acid (n=24), linked, D-alanine substituted + 24 Diphosphate in the cytosol. Myristoyl-lipoteichoic acid synthesis n=24 unlinked D-alanine substituted, encoded by 749518.3.peg.2422.
- Myristoyllipoteichoic acid (n=24), linked, unsubstituted + 24 UDP-N-acetyl-alpha-D-glucosamine(2-) ⇌ 24 H+ + Myristoyllipoteichoic acid (n=24), linked, N-acetyl-D-glucosamine + 24 UDP in the cytosol. myristoyl-lipoteichoic acid synthesis (n=24), linked, N-acetylglucosamine substituted, encoded by 749518.3.peg.2697.
- 24 CDPglycerol + Diglucosyl-1,2 dipalmitoylglycerol ⇌ 24 CMP + 24 H+ + Palmitoyllipoteichoic acid (n=24), linked, unsubstituted in the cytosol. palmitoyl-lipoteichoic acid synthesis (n=24), linked, unsubstituted, encoded by 749518.3.peg.2226.
- 24 D-alanine + 24 ATP + Palmitoyllipoteichoic acid (n=24), linked, unsubstituted → 24 AMP + 24 H2O + Palmitoyllipoteichoic acid (n=24), linked, D-alanine substituted + 24 Diphosphate in the cytosol. Palmitoyl-lipoteichoic acid synthesis n=24 unlinked D-alanine substituted, encoded by 749518.3.peg.2422.
- Palmitoyllipoteichoic acid (n=24), linked, unsubstituted + 24 UDP-N-acetyl-alpha-D-glucosamine(2-) ⇌ 24 H+ + Palmitoyllipoteichoic acid (n=24), linked, N-acetyl-D-glucosamine + 24 UDP in the cytosol. palmitoyl-lipoteichoic acid synthesis (n=24), linked, N-acetylglucosamine substituted, encoded by 749518.3.peg.2697.
- 24 CDPglycerol + Diglucosyl-1,2 distearoylglycerol ⇌ 24 CMP + 24 H+ + Stearoyllipoteichoic acid (n=24), linked, unsubstituted in the cytosol. stearoyl-lipoteichoic acid synthesis (n=24), linked, unsubstituted, encoded by 749518.3.peg.2226.
- 24 D-alanine + 24 ATP + Stearoyllipoteichoic acid (n=24), linked, unsubstituted → 24 AMP + 24 H2O + 24 Diphosphate + Stearoyllipoteichoic acid (n=24), linked, D-alanine substituted in the cytosol. Stearoyl-lipoteichoic acid synthesis n=24 unlinked D-alanine substituted, encoded by 749518.3.peg.2422.
- Stearoyllipoteichoic acid (n=24), linked, unsubstituted + 24 UDP-N-acetyl-alpha-D-glucosamine(2-) ⇌ 24 H+ + Stearoyllipoteichoic acid (n=24), linked, N-acetyl-D-glucosamine + 24 UDP in the cytosol. stearoyl-lipoteichoic acid synthesis (n=24), linked, N-acetylglucosamine substituted, encoded by 749518.3.peg.2697.
- 24 CDPglycerol + Diglucosyl-1,2 dianteisopentadecanoylglycerol ⇌ Anteisopentadecanoyllipoteichoic acid (n=24), linked, unsubstituted + 24 CMP + 24 H+ in the cytosol. anteisopentadecanoyl-lipoteichoic acid synthesis (n=24), linked, unsubstituted, encoded by 749518.3.peg.2226.
- Anteisopentadecanoyllipoteichoic acid (n=24), linked, unsubstituted + 24 D-alanine + 24 ATP → Anteisopentadecanoyllipoteichoic acid (n=24), linked, D-alanine substituted + 24 AMP + 24 H2O + 24 Diphosphate in the cytosol. Anteisopentadecanoyl-lipoteichoic acid synthesis n=24 unlinked D-alanine substituted, encoded by 749518.3.peg.2422.
- Anteisopentadecanoyllipoteichoic acid (n=24), linked, unsubstituted + 24 UDP-N-acetyl-alpha-D-glucosamine(2-) ⇌ Anteisopentadecanoyllipoteichoic acid (n=24), linked, N-acetyl-D-glucosamine + 24 H+ + 24 UDP in the cytosol. anteisopentadecanoyl-lipoteichoic acid synthesis (n=24), linked, N-acetylglucosamine substituted, encoded by 749518.3.peg.2697.
- 24 CDPglycerol + Diglucosyl-1,2 dianteisoheptadecanoylglycerol ⇌ Anteisoheptadecanoyllipoteichoic acid (n=24), linked, unsubstituted + 24 CMP + 24 H+ in the cytosol. anteisoheptadecanoyl-lipoteichoic acid synthesis (n=24), linked, unsubstituted, encoded by 749518.3.peg.2226.
- Anteisoheptadecanoyllipoteichoic acid (n=24), linked, unsubstituted + 24 D-alanine + 24 ATP → Anteisoheptadecanoyllipoteichoic acid (n=24), linked, D-alanine substituted + 24 AMP + 24 H2O + 24 Diphosphate in the cytosol. Anteisoheptadecanoyl-lipoteichoic acid synthesis n=24 unlinked D-alanine substituted, encoded by 749518.3.peg.2422.
- Anteisoheptadecanoyllipoteichoic acid (n=24), linked, unsubstituted + 24 UDP-N-acetyl-alpha-D-glucosamine(2-) ⇌ Anteisoheptadecanoyllipoteichoic acid (n=24), linked, N-acetyl-D-glucosamine + 24 H+ + 24 UDP in the cytosol. anteisoheptadecanoyl-lipoteichoic acid synthesis (n=24), linked, N-acetylglucosamine substituted, encoded by 749518.3.peg.2697.
- 24 CDPglycerol + Diglucosyl-1,2 diisotetradecanoylglycerol ⇌ 24 CMP + 24 H+ + Isotetradecanoyllipoteichoic acid (n=24), linked, unsubstituted in the cytosol. isotetradecanoyl-lipoteichoic acid synthesis (n=24), linked, unsubstituted, encoded by 749518.3.peg.2226.
- 24 D-alanine + 24 ATP + Isotetradecanoyllipoteichoic acid (n=24), linked, unsubstituted → 24 AMP + 24 H2O + Isotetradecanoyllipoteichoic acid (n=24), linked, D-alanine substituted + 24 Diphosphate in the cytosol. Isotetradecanoyl-lipoteichoic acid synthesis n=24 unlinked D-alanine substituted, encoded by 749518.3.peg.2422.
- Isotetradecanoyllipoteichoic acid (n=24), linked, unsubstituted + 24 UDP-N-acetyl-alpha-D-glucosamine(2-) ⇌ 24 H+ + Isotetradecanoyllipoteichoic acid (n=24), linked, N-acetyl-D-glucosamine + 24 UDP in the cytosol. isotetradecanoyl-lipoteichoic acid synthesis (n=24), linked, N-acetylglucosamine substituted, encoded by 749518.3.peg.2697.
- 24 CDPglycerol + Diglucosyl-1,2 diisopentadecanoylglycerol ⇌ 24 CMP + 24 H+ + Isopentadecanoyllipoteichoic acid (n=24), linked, unsubstituted in the cytosol. isopentadecanoyl-lipoteichoic acid synthesis (n=24), linked, unsubstituted, encoded by 749518.3.peg.2226.
- 24 D-alanine + 24 ATP + Isopentadecanoyllipoteichoic acid (n=24), linked, unsubstituted → 24 AMP + 24 H2O + Isopentadecanoyllipoteichoic acid (n=24), linked, D-alanine substituted + 24 Diphosphate in the cytosol. Isopentadecanoyl-lipoteichoic acid synthesis n=24 unlinked D-alanine substituted, encoded by 749518.3.peg.2422.
- Isopentadecanoyllipoteichoic acid (n=24), linked, unsubstituted + 24 UDP-N-acetyl-alpha-D-glucosamine(2-) ⇌ 24 H+ + Isopentadecanoyllipoteichoic acid (n=24), linked, N-acetyl-D-glucosamine + 24 UDP in the cytosol. isopentadecanoyl-lipoteichoic acid synthesis (n=24), linked, N-acetylglucosamine substituted, encoded by 749518.3.peg.2697.
- 24 CDPglycerol + Diglucosyl-1,2 diisohexadecanoylglycerol ⇌ 24 CMP + 24 H+ + Isohexadecanoyllipoteichoic acid (n=24), linked, unsubstituted in the cytosol. isohexadecanoyl-lipoteichoic acid synthesis (n=24), linked, unsubstituted, encoded by 749518.3.peg.2226.
- 24 D-alanine + 24 ATP + Isohexadecanoyllipoteichoic acid (n=24), linked, unsubstituted → 24 AMP + 24 H2O + Isohexadecanoyllipoteichoic acid (n=24), linked, D-alanine substituted + 24 Diphosphate in the cytosol. Isohexadecanoyl-lipoteichoic acid synthesis n=24 unlinked D-alanine substituted, encoded by 749518.3.peg.2422.
- Isohexadecanoyllipoteichoic acid (n=24), linked, unsubstituted + 24 UDP-N-acetyl-alpha-D-glucosamine(2-) ⇌ 24 H+ + Isohexadecanoyllipoteichoic acid (n=24), linked, N-acetyl-D-glucosamine + 24 UDP in the cytosol. isohexadecanoyl-lipoteichoic acid synthesis (n=24), linked, N-acetylglucosamine substituted, encoded by 749518.3.peg.2697.
- 24 CDPglycerol + Diglucosyl-1,2 diisoheptadecanoylglycerol ⇌ 24 CMP + 24 H+ + Isoheptadecanoyllipoteichoic acid (n=24), linked, unsubstituted in the cytosol. isoheptadecanoyl-lipoteichoic acid synthesis (n=24), linked, unsubstituted, encoded by 749518.3.peg.2226.
- 24 D-alanine + 24 ATP + Isoheptadecanoyllipoteichoic acid (n=24), linked, unsubstituted → 24 AMP + 24 H2O + Isoheptadecanoyllipoteichoic acid (n=24), linked, D-alanine substituted + 24 Diphosphate in the cytosol. Isoheptadecanoyl-lipoteichoic acid synthesis n=24 unlinked D-alanine substituted, encoded by 749518.3.peg.2422.
- Isoheptadecanoyllipoteichoic acid (n=24), linked, unsubstituted + 24 UDP-N-acetyl-alpha-D-glucosamine(2-) ⇌ 24 H+ + Isoheptadecanoyllipoteichoic acid (n=24), linked, N-acetyl-D-glucosamine + 24 UDP in the cytosol. isoheptadecanoyl-lipoteichoic acid synthesis (n=24), linked, N-acetylglucosamine substituted, encoded by 749518.3.peg.2697.
- H+ + NADPH + UDP-N-acetyl-3-O-(1-carboxyvinyl)-D-glucosamine → NADP+ + UDP-N-acetylmuramate in the cytosol. UDP-N-acetylenolpyruvoylglucosamine reductase (EC 1.3.1.98), encoded by 749518.3.peg.2223 or 749518.3.peg.2410.
- L-alanine + ATP + UDP-N-acetylmuramate → ADP + H+ + phosphate + UDP-N-acetylmuramoyl-L-alanine in the cytosol. UDP-N-acetylmuramoyl-L-alanine synthetase (EC 6.3.2.8), encoded by 749518.3.peg.1171.
- ATP + D-Glutamate + UDP-N-acetylmuramoyl-L-alanine → ADP + H+ + phosphate + UDP-N-acetylmuramoyl-L-alanyl-D-glutamate in the cytosol. UDP-N-acetylmuramoyl-L-alanyl-D-glutamate synthetase (EC 6.3.2.9), encoded by 749518.3.peg.1001.
- meso-2,6-Diaminoheptanedioate + ATP + UDP-N-acetylmuramoyl-L-alanyl-D-glutamate → ADP + H+ + phosphate + UDP-N-acetylmuramoyl-L-alanyl-D-gamma-glutamyl-meso-2,6-diaminopimelate in the cytosol. UDP-N-acetylmuramoyl-L-alanyl-D-glutamyl-meso-2,6-diaminopimelate synthetase (EC 6.3.2.13), no gene assigned.
- D-Alanyl-D-alanine + ATP + UDP-N-acetylmuramoyl-L-alanyl-D-gamma-glutamyl-meso-2,6-diaminopimelate → ADP + H+ + phosphate + UDP-N-acetylmuramoyl-L-alanyl-D-glutamyl-meso-2,6-diaminopimeloyl-D-alanyl-D-alanine in the cytosol. UDP-N-acetylmuramoyl-L-alanyl-D-glutamyl-meso-2,6-diaminopimeloyl-D-alanyl-D-alanine synthetase (EC 6.3.2.10), encoded by 749518.3.peg.694.
- Farnesyl diphosphate + 8 Isopentenyl diphosphate → 8 Diphosphate + Undecaprenyl diphosphate in the cytosol. Undecaprenyl diphosphate synthase (EC 2.5.1, 2.5.1.31, 2.5.1.), no gene assigned.

Genes: 749518.3.peg.2697, 749518.3.peg.2422, 749518.3.peg.2423, 749518.3.peg.2424, 749518.3.peg.2425, 749518.3.peg.2226, 749518.3.peg.464, 749518.3.peg.465, 749518.3.peg.1782, 749518.3.peg.1585, 749518.3.peg.2123, 749518.3.peg.453, 749518.3.peg.1000, 749518.3.peg.1313, 749518.3.peg.163, 749518.3.peg.2468, 749518.3.peg.1581, 749518.3.peg.2471, 749518.3.peg.2571, 749518.3.peg.2702, 749518.3.peg.2218, 749518.3.peg.2219, 749518.3.peg.2709, 749518.3.peg.2710, 749518.3.peg.1002, 749518.3.peg.1001, 749518.3.peg.1171, 749518.3.peg.2223, 749518.3.peg.2410, 749518.3.peg.2557, 749518.3.peg.694